One subsystem of Lactobacillus rhamnosus strain Lrh10 (Tjmoutinho/Lactobacillus), a genome-scale metabolic model of Lacticaseibacillus rhamnosus: 12 reactions and 5 genes.
The model file names no subsystems; reactions are grouped by the subsystem or pathway that their identifiers have in BiGG, VMH, KEGG or MetaCyc, so a group may be only a fragment of its pathway.

1. [Acyl-carrier-protein] acetyltransferase
   CoA + H+ + hexadecanoyl-acp <-> Palmitoyl-CoA + ACP  (cytosol)
   Genes: 47715_._170_._peg_._1133

2. Malonyl-CoA:[acyl-carrier-protein] S-malonyltransferase, EC 2.3.1.39, 2.3.1.85, 2.3.1.86
   H+ + Malonyl-CoA + ACP <-> CoA + Malonyl-acyl-carrierprotein-  (cytosol)
   Genes: 47715_._170_._peg_._1133

3. butyryl-[acyl-carrier protein]:malonyl-[acyl-carrier-protein] C-acyltransferase (decarboxylating), EC 2.3.1.179, 2.3.1.180, 2.3.1.41
   Butyryl-ACP + Malonyl-acyl-carrierprotein- -> CO2 + 3-Oxohexanoyl-[acp] + ACP  (cytosol)
   Genes: 47715_._170_._peg_._1131 and 47715_._170_._peg_._1136

4. acetyl-CoA:[acyl-carrier-protein] S-acetyltransferase, EC 2.3.1.179, 2.3.1.180, 2.3.1.38
   Acetyl-CoA + ACP <-> CoA + Acetyl-ACP  (cytosol)
   Genes: 47715_._170_._peg_._1131 and 47715_._170_._peg_._1136

5. Acyl-[acyl-carrier-protein]:malonyl-[acyl-carrier-protein] C-acyltransferase (decarboxylating), EC 2.3.1.179, 2.3.1.180, 2.3.1.41
   Malonyl-acyl-carrierprotein- + Acetyl-ACP -> CO2 + Acetoacetyl-ACP + ACP  (cytosol)
   Genes: 47715_._170_._peg_._1131 and 47715_._170_._peg_._1136

6. hexanoyl-[acyl-carrier protein]:malonyl-[acyl-carrier-protein] C-acyltransferase (decarboxylating), EC 2.3.1.179, 2.3.1.180, 2.3.1.41
   H+ + Hexanoyl-ACP + Malonyl-acyl-carrierprotein- -> CO2 + 3-oxooctanoyl-acp + ACP  (cytosol)
   Genes: 47715_._170_._peg_._1131 and 47715_._170_._peg_._1136

7. Decanoyl-[acyl-carrier protein]:malonyl-[acyl-carrier-protein] C-acyltransferase (decarboxylating), EC 2.3.1.179, 2.3.1.180, 2.3.1.41
   Decanoyl-ACP + Malonyl-acyl-carrierprotein- -> CO2 + 3-oxododecanoyl-acp + ACP  (cytosol)
   Genes: 47715_._170_._peg_._1131 and 47715_._170_._peg_._1136

8. dodecanoyl-[acyl-carrier-protein]:malonyl-[acyl-carrier-protein] C-acyltransferase (decarboxylating), EC 2.3.1.179, 2.3.1.180, 2.3.1.41
   Dodecanoyl-ACP + Malonyl-acyl-carrierprotein- -> CO2 + 3-oxotetradecanoyl-acp + ACP  (cytosol)
   Genes: 47715_._170_._peg_._1131 and 47715_._170_._peg_._1136

9. Tetradecanoyl-[acyl-carrier protein]:malonyl-[acyl-carrier-protein] C-acyltransferase (decarboxylating), EC 2.3.1.179, 2.3.1.180, 2.3.1.41
   Myristoyl-ACP + Malonyl-acyl-carrierprotein- -> CO2 + 3-oxohexadecanoyl-acp + ACP  (cytosol)
   Genes: 47715_._170_._peg_._1131 and 47715_._170_._peg_._1136

10. Octanoyl-[acyl-carrier protein]:malonyl-[acyl-carrier-protein] C-acyltransferase (decarboxylating), EC 2.3.1.179, 2.3.1.180, 2.3.1.41
   Octanoyl-ACP + Malonyl-acyl-carrierprotein- -> CO2 + 3-oxodecanoyl-acp + ACP  (cytosol)
   Genes: 47715_._170_._peg_._1131 and 47715_._170_._peg_._1136

11. Palmitate:CoA ligase (AMP-forming), EC 6.2.1.3
   ATP + CoA + Palmitate -> PPi + AMP + H+ + Palmitoyl-CoA  (cytosol)
   Genes: 47715_._170_._peg_._2024

12. Acetyl-CoA:carbon-dioxide ligase (ADP-forming), EC 6.4.1.2
   ATP + Acetyl-CoA + H2CO3 <-> ADP + Phosphate + H+ + Malonyl-CoA  (cytosol)
   Genes: 47715_._170_._peg_._2886

Genes: 47715_._170_._peg_._1131, 47715_._170_._peg_._1136, 47715_._170_._peg_._1133, 47715_._170_._peg_._2024, 47715_._170_._peg_._2886

Subsystem: Fatty acid biosynthesis